A KEGG organism pathway
Organism: Sphingomonas sp. M1-B02 (Prokaryotes > Bacteria > Alphaproteobacteria > Sphingomonas)
Projected from a reference pathway through KEGG orthologs, so not all of it need apply to this organism.
Only part of this genome's gene assignments is listed here.

[Interactions and regulation (reference wiring, genes placed by orthology)]
Orthophosphate is linked to the complex of pstA + pstC (relation type not given).
Lipopolysaccharide is linked to the complex of lptB + lptG + lptF (relation type not given).
Heme is linked to ccmA (relation type not given).

[Genes]
pstC (OKW87_17150): phosphate transport system permease protein [K02037]
pstA (OKW87_17145): phosphate transport system permease protein [K02038]
ccmA (OKW87_10335): heme exporter protein A [K02193; EC 7.6.2.5]
lptB (OKW87_13700): lipopolysaccharide export system ATP-binding protein [K06861; EC 7.5.2.5]
lptF (OKW87_05830): lipopolysaccharide export system permease protein [K07091]
ftsE (OKW87_12355): cell division transport system ATP-binding protein [K09812]
lptG (OKW87_05835): lipopolysaccharide export system permease protein [K11720]

Name of this pathway: ABC transporters - Sphingomonas sp. M1-B02
KEGG pathway spmb02010
Class: Environmental Information Processing > Membrane transport

The ATP-binding cassette (ABC) transporters form one of the largest known protein families, and are widespread in bacteria, archaea, and eukaryotes. They couple ATP hydrolysis to active transport of a wide variety of substrates such as ions, sugars, lipids, sterols, peptides, proteins, and drugs. The structure of a prokaryotic ABC transporter usually consists of three components; typically two integral membrane proteins each having six transmembrane segments, two peripheral proteins that bind and hydrolyze ATP, and a periplasmic (or lipoprotein) substrate-binding protein. Many of the genes for the three components form operons as in fact observed in many bacterial and archaeal genomes. On the other hand, in a typical eukaryotic ABC transporter, the membrane spanning protein and the ATP-binding protein are fused, forming a multi-domain protein with the membrane-spanning domain (MSD) and the nucleotide-binding domain (NBD).
